A KEGG organism pathway
Organism: Aristophania vespae (Prokaryotes > Bacteria > Alphaproteobacteria > Aristophania) (part 2 of 4)
Projected from a reference pathway through KEGG orthologs, so not all of it need apply to this organism.

Reaction sequence 17:
Step 2: Phosphatidyl-N-methylethanolamine <=> Phosphatidyl-N-dimethylethanolamine. S-Adenosyl-L-methionine + Phosphatidyl-N-methylethanolamine <=> S-Adenosyl-L-homocysteine + Phosphatidyl-N-dimethylethanolamine (R03424, EC 2.1.1.71). Catalysed by phosphatidylethanolamine/phosphatidyl-N-methylethanolamine N-methyltransferase: GT348_02965.
Step 3: Phosphatidyl-N-dimethylethanolamine <=> Phosphatidylcholine. S-Adenosyl-L-methionine + Phosphatidyl-N-dimethylethanolamine <=> S-Adenosyl-L-homocysteine + Phosphatidylcholine (R01320, EC 2.1.1.71). Catalysed by phosphatidylethanolamine/phosphatidyl-N-methylethanolamine N-methyltransferase: GT348_02965.

Reaction sequence 18:
Step 1: Phosphatidate <=> CDP-diacylglycerol. CTP + Phosphatidate <=> Diphosphate + CDP-diacylglycerol (R01799, EC 2.7.7.41). Catalysed by phosphatidate cytidylyltransferase: GT348_02765.
Step 2: CDP-diacylglycerol <=> Phosphatidylserine. CDP-diacylglycerol + L-Serine <=> CMP + Phosphatidylserine (R01800, EC 2.7.8.8). Catalysed by CDP-diacylglycerol---serine O-phosphatidyltransferase: GT348_05835.
Step 3: Phosphatidylserine <=> Phosphatidylethanolamine. Phosphatidylserine <=> Phosphatidylethanolamine + CO2 (R02055, EC 4.1.1.65). Catalysed by phosphatidylserine decarboxylase: GT348_05830.

Reaction sequence 19:
Step 1: L-Glutamate <=> gamma-L-Glutamyl-L-cysteine. ATP + L-Glutamate + L-Cysteine <=> ADP + Orthophosphate + gamma-L-Glutamyl-L-cysteine (R00894, EC 6.3.2.2). Catalysed by glutamate---cysteine ligase: GT348_04630.
Step 2: gamma-L-Glutamyl-L-cysteine <=> Glutathione. ATP + gamma-L-Glutamyl-L-cysteine + Glycine <=> ADP + Orthophosphate + Glutathione (R00497, EC 6.3.2.3). Catalysed by glutathione synthase: gshB (GT348_02960).

Reaction sequence 20:
Step 1: L-Proline <=> (S)-1-Pyrroline-5-carboxylate. L-Proline + Quinone <=> (S)-1-Pyrroline-5-carboxylate + Hydroquinone (R01253, EC 1.5.5.2). Catalysed by RHH-type transcriptional regulator, proline utilization regulon repressor / proline dehydrogenase / delta 1-pyrroline-5-carboxylate dehydrogenase: putA (GT348_00810).
Step 2: (S)-1-Pyrroline-5-carboxylate <=> L-Glutamate 5-semialdehyde. L-Glutamate 5-semialdehyde <=> (S)-1-Pyrroline-5-carboxylate + H2O (R03314). Non-enzymatic.
Step 3: L-Glutamate 5-semialdehyde <=> L-Glutamate. L-Glutamate 5-semialdehyde + NADP+ + H2O <=> L-Glutamate + NADPH + H+ (R13148, EC 1.2.1.88). Catalysed by RHH-type transcriptional regulator, proline utilization regulon repressor / proline dehydrogenase / delta 1-pyrroline-5-carboxylate dehydrogenase: putA.

Reaction sequence 21 (genes listed for only part of it):
Step 1: CO2 + D-Ribulose 1,5-bisphosphate <=> 3-Phospho-D-glycerate. Reaction R00024. No gene is listed for this step.
Step 2: 3-Phospho-D-glycerate <=> 3-Phospho-D-glyceroyl phosphate. ATP + 3-Phospho-D-glycerate <=> ADP + 3-Phospho-D-glyceroyl phosphate (R01512, EC 2.7.2.3). Catalysed by phosphoglycerate kinase: pgk (GT348_01425).
Step 3: 3-Phospho-D-glyceroyl phosphate <=> D-Glyceraldehyde 3-phosphate. D-Glyceraldehyde 3-phosphate + Orthophosphate + NAD+ <=> 3-Phospho-D-glyceroyl phosphate + NADH + H+ (R01061, EC 1.2.1.12). Catalysed by glyceraldehyde 3-phosphate dehydrogenase (phosphorylating): gap (GT348_01420).
Step 4: D-Glyceraldehyde 3-phosphate <=> Glycerone phosphate (R01015, EC 5.3.1.1). Catalysed by triosephosphate isomerase (TIM): GT348_03560.
Step 5: D-Glyceraldehyde 3-phosphate + Glycerone phosphate <=> D-Fructose 1,6-bisphosphate. D-Fructose 1,6-bisphosphate <=> Glycerone phosphate + D-Glyceraldehyde 3-phosphate (R01068, EC 4.1.2.13). Catalysed by fructose-bisphosphate aldolase, class II: fbaA (GT348_00375).
Step 6: D-Fructose 1,6-bisphosphate <=> D-Fructose 6-phosphate. D-Fructose 1,6-bisphosphate + H2O <=> D-Fructose 6-phosphate + Orthophosphate (R00762, EC 3.1.3.11). Catalysed by fructose-1,6-bisphosphatase II / sedoheptulose-1,7-bisphosphatase: glpX (GT348_07665).
Step 7: D-Fructose 6-phosphate + D-Glyceraldehyde 3-phosphate <=> D-Erythrose 4-phosphate + D-Xylulose 5-phosphate. Reaction R01067 (tkt), as in step 8 of reaction sequence 2.
Step 8: D-Erythrose 4-phosphate + Glycerone phosphate <=> Sedoheptulose 1,7-bisphosphate. Sedoheptulose 1,7-bisphosphate <=> Glycerone phosphate + D-Erythrose 4-phosphate (R01829, EC 4.1.2.13). Catalysed by fructose-bisphosphate aldolase, class II: fbaA.
Step 9: From the product of step 7: D-Erythrose 4-phosphate + D-Fructose 6-phosphate <=> Sedoheptulose 7-phosphate + D-Glyceraldehyde 3-phosphate. Reaction R08575 (GT348_02285), as in step 7 of reaction sequence 2.
Step 10: From the product of step 8: Sedoheptulose 1,7-bisphosphate <=> Sedoheptulose 7-phosphate. Sedoheptulose 1,7-bisphosphate + H2O <=> Sedoheptulose 7-phosphate + Orthophosphate (R01845, EC 3.1.3.11, 3.1.3.37). Catalysed by fructose-1,6-bisphosphatase II / sedoheptulose-1,7-bisphosphatase: glpX.
Step 11: Sedoheptulose 7-phosphate + D-Glyceraldehyde 3-phosphate <=> D-Ribose 5-phosphate + D-Xylulose 5-phosphate. Reaction R01641 (tkt), as in step 6 of reaction sequence 2.
Step 12: D-Ribose 5-phosphate <=> D-Ribulose 5-phosphate. Reaction R01056 (rpiA, rpiB), as in step 5 of reaction sequence 2.
Step 13: From the product of step 11: D-Xylulose 5-phosphate <=> D-Ribulose 5-phosphate. Reaction R01529 (rpe), as in step 4 of reaction sequence 2.
Step 14: D-Ribulose 5-phosphate <=> D-Ribulose 1,5-bisphosphate. Reaction R01523. No gene is listed for this step.

Reaction sequence 22:
Step 1: Pyruvate <=> (S)-2-Acetolactate. (S)-2-Acetolactate + CO2 <=> 2 Pyruvate (R00226, EC 2.2.1.6). Catalysed by acetolactate synthase I/II/III large subunit: alsS (GT348_05215).
Step 2: (S)-2-Acetolactate <=> 3-Hydroxy-3-methyl-2-oxobutanoic acid (R05071, EC 1.1.1.86). Catalysed by ketol-acid reductoisomerase: ilvC (GT348_08575).
Step 3: 3-Hydroxy-3-methyl-2-oxobutanoic acid => (R)-2,3-Dihydroxy-3-methylbutanoate. (R)-2,3-Dihydroxy-3-methylbutanoate + NADP+ <=> 3-Hydroxy-3-methyl-2-oxobutanoic acid + NADPH + H+ (R04440, EC 1.1.1.86). Catalysed by ketol-acid reductoisomerase: ilvC.
Alternative to steps 2-3: (S)-2-Acetolactate => (R)-2,3-Dihydroxy-3-methylbutanoate. (R)-2,3-Dihydroxy-3-methylbutanoate + NADP+ <=> (S)-2-Acetolactate + NADPH + H+ (R04439, EC 1.1.1.86). Catalysed by ketol-acid reductoisomerase: ilvC.
Step 4: (R)-2,3-Dihydroxy-3-methylbutanoate <=> 3-Methyl-2-oxobutanoic acid. (R)-2,3-Dihydroxy-3-methylbutanoate <=> 3-Methyl-2-oxobutanoic acid + H2O (R04441, EC 4.2.1.9). Catalysed by dihydroxy-acid dehydratase: ilvD (GT348_04145).
Step 5: 3-Methyl-2-oxobutanoic acid <=> L-Valine. L-Valine + 2-Oxoglutarate <=> 3-Methyl-2-oxobutanoic acid + L-Glutamate (R01214, EC 2.6.1.42). Catalysed by branched-chain amino acid aminotransferase: GT348_01215.
Step 6: New starting compound: 2-Oxobutanoate <=> (S)-2-Aceto-2-hydroxybutanoate. Pyruvate + 2-Oxobutanoate <=> (S)-2-Aceto-2-hydroxybutanoate + CO2 (R08648, EC 2.2.1.6). Catalysed by acetolactate synthase I/II/III large subunit: alsS.
Step 7: (S)-2-Aceto-2-hydroxybutanoate <=> (R)-3-Hydroxy-3-methyl-2-oxopentanoate (R05069, EC 1.1.1.86). Catalysed by ketol-acid reductoisomerase: ilvC.
Step 8: (R)-3-Hydroxy-3-methyl-2-oxopentanoate => (R)-2,3-Dihydroxy-3-methylpentanoate. (R)-2,3-Dihydroxy-3-methylpentanoate + NADP+ <=> (R)-3-Hydroxy-3-methyl-2-oxopentanoate + NADPH + H+ (R05068, EC 1.1.1.86). Catalysed by ketol-acid reductoisomerase: ilvC.
Step 9: (R)-2,3-Dihydroxy-3-methylpentanoate <=> (S)-3-Methyl-2-oxopentanoic acid. (R)-2,3-Dihydroxy-3-methylpentanoate <=> (S)-3-Methyl-2-oxopentanoic acid + H2O (R05070, EC 4.2.1.9). Catalysed by dihydroxy-acid dehydratase: ilvD.
Step 10: (S)-3-Methyl-2-oxopentanoic acid <=> L-Isoleucine. L-Isoleucine + 2-Oxoglutarate <=> (S)-3-Methyl-2-oxopentanoic acid + L-Glutamate (R02199, EC 2.6.1.42). Catalysed by branched-chain amino acid aminotransferase: GT348_01215.

Reaction sequence 23 (genes listed for only part of it):
Step 1: GTP <=> 2,5-Diamino-6-(5-phospho-D-ribosylamino)pyrimidin-4(3H)-one. GTP + 4 H2O <=> Formate + 2,5-Diamino-6-(5-phospho-D-ribosylamino)pyrimidin-4(3H)-one + 2 Orthophosphate (R00425, EC 3.5.4.25). Catalysed by 3,4-dihydroxy 2-butanone 4-phosphate synthase / GTP cyclohydrolase II: ribA (GT348_08130).
Step 2: 2,5-Diamino-6-(5-phospho-D-ribosylamino)pyrimidin-4(3H)-one <=> 5-Amino-6-(5'-phosphoribosylamino)uracil. 2,5-Diamino-6-(5-phospho-D-ribosylamino)pyrimidin-4(3H)-one + H2O <=> 5-Amino-6-(5'-phosphoribosylamino)uracil + Ammonia (R03459, EC 3.5.4.26). Catalysed by diaminohydroxyphosphoribosylaminopyrimidine deaminase / 5-amino-6-(5-phosphoribosylamino)uracil reductase: ribD (GT348_08140).
Step 3: 5-Amino-6-(5'-phosphoribosylamino)uracil <=> 5-Amino-6-(5'-phospho-D-ribitylamino)uracil. 5-Amino-6-(5'-phospho-D-ribitylamino)uracil + NADP+ <=> 5-Amino-6-(5'-phosphoribosylamino)uracil + NADPH + H+ (R03458, EC 1.1.1.193). Catalysed by diaminohydroxyphosphoribosylaminopyrimidine deaminase / 5-amino-6-(5-phosphoribosylamino)uracil reductase: ribD.
Step 4: 5-Amino-6-(5'-phospho-D-ribitylamino)uracil <=> 5-Amino-6-(1-D-ribitylamino)uracil. Reaction R07280. No gene is listed for this step.
Step 5: New starting compound: D-Ribulose 5-phosphate <=> L-3,4-Dihydroxybutan-2-one 4-phosphate. D-Ribulose 5-phosphate <=> L-3,4-Dihydroxybutan-2-one 4-phosphate + Formate (R07281, EC 4.1.99.12). Catalysed by 3,4-dihydroxy 2-butanone 4-phosphate synthase / GTP cyclohydrolase II: ribA.
Step 6: 5-Amino-6-(1-D-ribitylamino)uracil + L-3,4-Dihydroxybutan-2-one 4-phosphate <=> 6,7-Dimethyl-8-(D-ribityl)lumazine. 5-Amino-6-(1-D-ribitylamino)uracil + L-3,4-Dihydroxybutan-2-one 4-phosphate <=> 6,7-Dimethyl-8-(D-ribityl)lumazine + 2 H2O + Orthophosphate (R04457, EC 2.5.1.78). Catalysed by 6,7-dimethyl-8-ribityllumazine synthase: GT348_08125.
Step 7: 6,7-Dimethyl-8-(D-ribityl)lumazine <=> Riboflavin. 2 6,7-Dimethyl-8-(D-ribityl)lumazine <=> Riboflavin + 5-Amino-6-(1-D-ribitylamino)uracil (R00066, EC 2.5.1.9). Catalysed by riboflavin synthase: GT348_08135.
Step 8: Riboflavin <=> FMN. ATP + Riboflavin <=> ADP + FMN (R00549, EC 2.7.1.26). Catalysed by riboflavin kinase / FMN adenylyltransferase: GT348_00300.
Step 9: FMN <=> FAD. ATP + FMN <=> Diphosphate + FAD (R00161, EC 2.7.7.2). Catalysed by riboflavin kinase / FMN adenylyltransferase: GT348_00300.

Reaction sequence 24 (genes listed for only part of it):
Step 1: 5-Phospho-alpha-D-ribose 1-diphosphate <=> 1-(5-Phospho-D-ribosyl)-ATP. 1-(5-Phospho-D-ribosyl)-ATP + Diphosphate <=> ATP + 5-Phospho-alpha-D-ribose 1-diphosphate (R01071, EC 2.4.2.17). Catalysed by ATP phosphoribosyltransferase: GT348_08075; ATP phosphoribosyltransferase regulatory subunit: GT348_00480.
Step 2: 1-(5-Phospho-D-ribosyl)-ATP <=> Phosphoribosyl-AMP. 1-(5-Phospho-D-ribosyl)-ATP + H2O <=> Phosphoribosyl-AMP + Diphosphate (R04035, EC 3.6.1.31). Catalysed by phosphoribosyl-ATP pyrophosphohydrolase: GT348_06740.
Step 3: Phosphoribosyl-AMP <=> 5-(5-Phospho-D-ribosylaminoformimino)-1-(5-phosphoribosyl)-imidazole-4-carboxamide. Phosphoribosyl-AMP + H2O <=> 5-(5-Phospho-D-ribosylaminoformimino)-1-(5-phosphoribosyl)-imidazole-4-carboxamide (R04037, EC 3.5.4.19). Catalysed by phosphoribosyl-AMP cyclohydrolase: hisI (GT348_04430).
Step 4: 5-(5-Phospho-D-ribosylaminoformimino)-1-(5-phosphoribosyl)-imidazole-4-carboxamide <=> N-(5'-Phospho-D-1'-ribulosylformimino)-5-amino-1-(5''-phospho-D-ribosyl)-4-imidazolecarboxamide (R04640, EC 5.3.1.16). Catalysed by phosphoribosylformimino-5-aminoimidazole carboxamide ribotide isomerase: hisA (GT348_06730).
Step 5: N-(5'-Phospho-D-1'-ribulosylformimino)-5-amino-1-(5''-phospho-D-ribosyl)-4-imidazolecarboxamide <=> D-erythro-1-(Imidazol-4-yl)glycerol 3-phosphate. N-(5'-Phospho-D-1'-ribulosylformimino)-5-amino-1-(5''-phospho-D-ribosyl)-4-imidazolecarboxamide + L-Glutamine <=> D-erythro-1-(Imidazol-4-yl)glycerol 3-phosphate + 1-(5'-Phosphoribosyl)-5-amino-4-imidazolecarboxamide + L-Glutamate (R04558, EC 4.3.2.10). Catalysed by imidazole glycerol-phosphate synthase subunit HisF: hisF (GT348_06735); imidazole glycerol-phosphate synthase subunit HisH: hisH (GT348_06725).
Step 6: D-erythro-1-(Imidazol-4-yl)glycerol 3-phosphate <=> 3-(Imidazol-4-yl)-2-oxopropyl phosphate. D-erythro-1-(Imidazol-4-yl)glycerol 3-phosphate <=> 3-(Imidazol-4-yl)-2-oxopropyl phosphate + H2O (R03457, EC 4.2.1.19). Catalysed by imidazoleglycerol-phosphate dehydratase: hisB (GT348_06720).
Step 7: 3-(Imidazol-4-yl)-2-oxopropyl phosphate <=> L-Histidinol phosphate. L-Histidinol phosphate + 2-Oxoglutarate <=> 3-(Imidazol-4-yl)-2-oxopropyl phosphate + L-Glutamate (R03243, EC 2.6.1.9). Catalysed by histidinol-phosphate aminotransferase: GT348_02270.
Step 8: L-Histidinol phosphate <=> L-Histidinol. L-Histidinol phosphate + H2O <=> L-Histidinol + Orthophosphate (R03013, EC 3.1.3.15). Catalysed by histidinol-phosphatase: GT348_03410.
Step 9: L-Histidinol <=> L-Histidinal. Reaction R03012. No gene is listed for this step.
Step 10: L-Histidinal <=> L-Histidine. Reaction R01163. No gene is listed for this step.

Reaction sequence 25:
Step 1: ADP <=> dADP. dADP + Thioredoxin disulfide + H2O <=> Thioredoxin + ADP (R02017, EC 1.17.4.1). Catalysed by ribonucleoside-diphosphate reductase beta chain: GT348_04560.
Step 2: dADP <=> dATP. ATP + dADP <=> ADP + dATP (R01137, EC 2.7.4.6). Catalysed by nucleoside-diphosphate kinase: GT348_03230.
Step 3: New starting compound: GDP <=> dGDP. dGDP + Thioredoxin disulfide + H2O <=> GDP + Thioredoxin (R02019, EC 1.17.4.1). Catalysed by ribonucleoside-diphosphate reductase beta chain: GT348_04560.
Step 4: dGDP <=> dGTP. ATP + dGDP <=> ADP + dGTP (R01857, EC 2.7.4.6). Catalysed by nucleoside-diphosphate kinase: GT348_03230.
Step 5: New starting compound: CDP <=> dCDP. dCDP + Thioredoxin disulfide + H2O <=> Thioredoxin + CDP (R02024, EC 1.17.4.1). Catalysed by ribonucleoside-diphosphate reductase beta chain: GT348_04560.
Step 6: dCDP <=> dCTP. ATP + dCDP <=> ADP + dCTP (R02326, EC 2.7.4.6). Catalysed by nucleoside-diphosphate kinase: GT348_03230.
Step 7: New starting compound: UDP <=> dUDP. dUDP + Thioredoxin disulfide + H2O <=> Thioredoxin + UDP (R02018, EC 1.17.4.1). Catalysed by ribonucleoside-diphosphate reductase beta chain: GT348_04560.
Step 8: dUDP <=> dUTP. ATP + dUDP <=> ADP + dUTP (R02331, EC 2.7.4.6). Catalysed by nucleoside-diphosphate kinase: GT348_03230.

Reaction sequence 26 (genes listed for only part of it):
Step 1: alpha-D-Glucose <=> alpha-D-Glucose 6-phosphate. ATP + alpha-D-Glucose <=> ADP + alpha-D-Glucose 6-phosphate (R01786, EC 2.7.1.2). Catalysed by glucokinase: glk (GT348_04060).
Step 2: alpha-D-Glucose 6-phosphate <=> D-Fructose 6-phosphate. Reaction R13199 (GT348_02285), as in step 9 of reaction sequence 2.
Step 3: D-Fructose 6-phosphate <=> D-Fructose 1,6-bisphosphate. Reaction R00756 or R05805. No gene is listed for this step.
Step 4: D-Fructose 1,6-bisphosphate <=> Glycerone phosphate + D-Glyceraldehyde 3-phosphate. Reaction R01068 (fbaA), as in step 5 of reaction sequence 21.
Step 5: Glycerone phosphate <=> D-Glyceraldehyde 3-phosphate. Reaction R01015 (GT348_03560), as in step 4 of reaction sequence 21.
Step 6: D-Glyceraldehyde 3-phosphate <=> 3-Phospho-D-glyceroyl phosphate. Reaction R01061 (gap), as in step 3 of reaction sequence 21.
Step 7: 3-Phospho-D-glyceroyl phosphate <=> 3-Phospho-D-glycerate. Reaction R01512 (pgk), as in step 2 of reaction sequence 21.
Step 8: 3-Phospho-D-glycerate <=> 2-Phospho-D-glycerate. Reaction R01518. No gene is listed for this step.
Step 9: 2-Phospho-D-glycerate <=> Phosphoenolpyruvate. 2-Phospho-D-glycerate <=> Phosphoenolpyruvate + H2O (R00658, EC 4.2.1.11). Catalysed by enolase 1/2/3: GT348_03535.
Step 10: Phosphoenolpyruvate <=> Pyruvate. ATP + Pyruvate <=> ADP + Phosphoenolpyruvate (R00200, EC 2.7.1.40). Catalysed by pyruvate kinase: pyk (GT348_03305).

Reaction sequence 27 (genes listed for only part of it):
Step 1: L-Aspartate <=> 4-Phospho-L-aspartate. Reaction R00480 (GT348_04820), as in step 1 of reaction sequence 4.
Step 2: 4-Phospho-L-aspartate <=> L-Aspartate 4-semialdehyde. Reaction R02291 (GT348_06990), as in step 2 of reaction sequence 4.
Step 3: L-Aspartate 4-semialdehyde <=> L-Homoserine. L-Homoserine + NAD+ <=> L-Aspartate 4-semialdehyde + NADH + H+ (R01773, EC 1.1.1.3). Catalysed by homoserine dehydrogenase: GT348_07660. Alternatively: L-Homoserine + NADP+ <=> L-Aspartate 4-semialdehyde + NADPH + H+ (R01775, EC 1.1.1.3). Catalysed by homoserine dehydrogenase: GT348_07660.
Step 4: L-Homoserine <=> O-Succinyl-L-homoserine. Succinyl-CoA + L-Homoserine <=> CoA + O-Succinyl-L-homoserine (R01777, EC 2.3.1.46). Catalysed by homoserine O-acetyltransferase/O-succinyltransferase: GT348_05530.
Step 5: O-Succinyl-L-homoserine <=> L-Cystathionine. Reaction R03260. No gene is listed for this step.
Step 6: From the product of step 3: L-Homoserine <=> O-Phospho-L-homoserine. ATP + L-Homoserine <=> ADP + O-Phospho-L-homoserine (R01771, EC 2.7.1.39). Catalysed by homoserine kinase type II: GT348_03640, GT348_05410.
Step 7: O-Phospho-L-homoserine <=> L-Cystathionine. Reaction R13363. No gene is listed for this step.
Step 8: L-Cystathionine <=> L-Homocysteine. L-Cystathionine + H2O <=> L-Homocysteine + Ammonia + Pyruvate (R01286, EC 4.4.1.13). Catalysed by cysteine-S-conjugate beta-lyase: metC (GT348_03390).
Step 9: L-Homocysteine <=> L-Methionine. 5-Methyltetrahydropteroyltri-L-glutamate + L-Homocysteine <=> Tetrahydropteroyltri-L-glutamate + L-Methionine (R04405, EC 2.1.1.14). Catalysed by 5-methyltetrahydropteroyltriglutamate--homocysteine methyltransferase: metE (GT348_01075).

Reaction sequence 28 (genes listed for only part of it):
Step 1: L-Glutamate <=> L-Glutamyl-tRNA(Glu). tRNA(Glu) + L-Glutamate + ATP <=> L-Glutamyl-tRNA(Glu) + Diphosphate + AMP (R05578, EC 6.1.1.17). Catalysed by glutamyl-tRNA synthetase: GT348_01620, GT348_02595.
Step 2: L-Glutamyl-tRNA(Glu) <=> (S)-4-Amino-5-oxopentanoate. Reaction R04109. No gene is listed for this step.
Step 3: (S)-4-Amino-5-oxopentanoate <=> 5-Aminolevulinate. Reaction R02272. No gene is listed for this step.
Step 4: 5-Aminolevulinate <=> Porphobilinogen. 2 5-Aminolevulinate <=> Porphobilinogen + 2 H2O (R00036, EC 4.2.1.24). Catalysed by porphobilinogen synthase: hemB (GT348_03720).
Step 5: Porphobilinogen <=> Hydroxymethylbilane. 4 Porphobilinogen + H2O <=> Hydroxymethylbilane + 4 Ammonia (R00084, EC 2.5.1.61). Catalysed by hydroxymethylbilane synthase: hemC (GT348_03065).
Step 6: Hydroxymethylbilane <=> Uroporphyrinogen III. Hydroxymethylbilane <=> Uroporphyrinogen III + H2O (R03165, EC 4.2.1.75). Catalysed by uroporphyrinogen-III synthase: GT348_03070.
Step 7: Uroporphyrinogen III <=> Coproporphyrinogen III. Uroporphyrinogen III <=> Coproporphyrinogen III + 4 CO2 (R03197, EC 4.1.1.37). Catalysed by uroporphyrinogen decarboxylase: GT348_08405.
Step 8: Coproporphyrinogen III <=> Protoporphyrinogen IX. Coproporphyrinogen III + Oxygen <=> Protoporphyrinogen IX + 2 CO2 + 2 H2O (R03220, EC 1.3.3.3). Catalysed by coproporphyrinogen III oxidase: hemF (GT348_03115).
Step 9: Protoporphyrinogen IX <=> Protoporphyrin. Protoporphyrinogen IX + 3 Acceptor <=> Protoporphyrin + 3 Reduced acceptor (R12605, EC 1.3.99.-). Catalysed by protoporphyrinogen IX oxidase: hemJ (GT348_08320).
Step 10: Protoporphyrin <=> Heme. Protoporphyrin + Fe2+ <=> Heme + 2 H+ (R00310, EC 4.98.1.1). Catalysed by protoporphyrin/coproporphyrin ferrochelatase: GT348_06985.

Reaction sequence 29 (genes listed for only part of it):
Step 1: UDP-N-acetyl-alpha-D-glucosamine <=> UDP-3-O-(3-hydroxytetradecanoyl)-N-acetylglucosamine. Reaction R04567. No gene is listed for this step.
Step 2: UDP-3-O-(3-hydroxytetradecanoyl)-N-acetylglucosamine <=> UDP-3-O-(3-hydroxytetradecanoyl)-D-glucosamine. UDP-3-O-(3-hydroxytetradecanoyl)-N-acetylglucosamine + H2O <=> UDP-3-O-(3-hydroxytetradecanoyl)-D-glucosamine + Acetate (R04587, EC 3.5.1.108). Catalysed by UDP-3-O-[3-hydroxymyristoyl] N-acetylglucosamine deacetylase: lpxC (GT348_05330).
Step 3: UDP-3-O-(3-hydroxytetradecanoyl)-D-glucosamine <=> UDP-2,3-bis(3-hydroxytetradecanoyl)glucosamine. UDP-3-O-(3-hydroxytetradecanoyl)-D-glucosamine + (3R)-3-Hydroxytetradecanoyl-[acyl-carrier protein] <=> UDP-2,3-bis(3-hydroxytetradecanoyl)glucosamine + Acyl-carrier protein (R04550, EC 2.3.1.191). Catalysed by UDP-3-O-[3-hydroxymyristoyl] glucosamine N-acyltransferase: lpxD (GT348_02790).
Step 4: UDP-2,3-bis(3-hydroxytetradecanoyl)glucosamine <=> Lipid X. UDP-2,3-bis(3-hydroxytetradecanoyl)glucosamine + H2O <=> UMP + Lipid X (R04549, EC 3.6.1.54). Catalysed by UDP-2,3-diacylglucosamine hydrolase: lpxI (GT348_02805).
Step 5: UDP-2,3-bis(3-hydroxytetradecanoyl)glucosamine + Lipid X <=> Lipid A disaccharide. Reaction R04606. No gene is listed for this step.
Step 6: Lipid A disaccharide <=> 2,3,2'3'-Tetrakis(3-hydroxytetradecanoyl)-D-glucosaminyl-1,6-beta-D-glucosamine 1,4'-bisphosphate. Reaction R04657. No gene is listed for this step.
Step 7: 2,3,2'3'-Tetrakis(3-hydroxytetradecanoyl)-D-glucosaminyl-1,6-beta-D-glucosamine 1,4'-bisphosphate <=> 3-Deoxy-D-manno-octulosonyl-lipid IV(A). 2,3,2'3'-Tetrakis(3-hydroxytetradecanoyl)-D-glucosaminyl-1,6-beta-D-glucosamine 1,4'-bisphosphate + CMP-3-deoxy-D-manno-octulosonate <=> 3-Deoxy-D-manno-octulosonyl-lipid IV(A) + CMP (R04658, EC 2.4.99.12). Catalysed by 3-deoxy-D-manno-octulosonic-acid transferase: GT348_04590.
Step 8: 3-Deoxy-D-manno-octulosonyl-lipid IV(A) <=> KDO2-lipid IVA. 3-Deoxy-D-manno-octulosonyl-lipid IV(A) + CMP-3-deoxy-D-manno-octulosonate <=> KDO2-lipid IVA + CMP (R05074, EC 2.4.99.13). Catalysed by 3-deoxy-D-manno-octulosonic-acid transferase: GT348_04590.
Step 9: KDO2-lipid IVA <=> Lauroyl-KDO2-lipid IV(A). Dodecanoyl-[acyl-carrier protein] + KDO2-lipid IVA <=> Lauroyl-KDO2-lipid IV(A) + Acyl-carrier protein (R05146, EC 2.3.1.241). Catalysed by Kdo2-lipid IVA lauroyltransferase/acyltransferase: GT348_04600.
Step 10: Lauroyl-KDO2-lipid IV(A) <=> KDO2-lipid A. Reaction R05075. No gene is listed for this step.

Reaction sequence 30 (genes listed for only part of it):
Step 1: D-Glyceraldehyde 3-phosphate + Pyruvate <=> 1-Deoxy-D-xylulose 5-phosphate. Pyruvate + D-Glyceraldehyde 3-phosphate <=> 1-Deoxy-D-xylulose 5-phosphate + CO2 (R05636, EC 2.2.1.7). Catalysed by 1-deoxy-D-xylulose-5-phosphate synthase: GT348_05680.
Step 2: 1-Deoxy-D-xylulose 5-phosphate <=> 2-C-Methyl-D-erythritol 4-phosphate. Reaction R05688. No gene is listed for this step.
Step 3: 2-C-Methyl-D-erythritol 4-phosphate <=> 4-(Cytidine 5'-diphospho)-2-C-methyl-D-erythritol. 2-C-Methyl-D-erythritol 4-phosphate + CTP <=> 4-(Cytidine 5'-diphospho)-2-C-methyl-D-erythritol + Diphosphate (R05633, EC 2.7.7.60). Catalysed by 2-C-methyl-D-erythritol 4-phosphate cytidylyltransferase / 2-C-methyl-D-erythritol 2,4-cyclodiphosphate synthase: ispF (GT348_02120).
Step 4: 4-(Cytidine 5'-diphospho)-2-C-methyl-D-erythritol <=> 2-Phospho-4-(cytidine 5'-diphospho)-2-C-methyl-D-erythritol. Reaction R05634. No gene is listed for this step.
Step 5: 2-Phospho-4-(cytidine 5'-diphospho)-2-C-methyl-D-erythritol <=> 2-C-Methyl-D-erythritol 2,4-cyclodiphosphate. 2-Phospho-4-(cytidine 5'-diphospho)-2-C-methyl-D-erythritol <=> 2-C-Methyl-D-erythritol 2,4-cyclodiphosphate + CMP (R05637, EC 4.6.1.12). Catalysed by 2-C-methyl-D-erythritol 4-phosphate cytidylyltransferase / 2-C-methyl-D-erythritol 2,4-cyclodiphosphate synthase: ispF.
Step 6: 2-C-Methyl-D-erythritol 2,4-cyclodiphosphate <=> 1-Hydroxy-2-methyl-2-butenyl 4-diphosphate. 2-C-Methyl-D-erythritol 2,4-cyclodiphosphate + 2 Reduced ferredoxin <=> 1-Hydroxy-2-methyl-2-butenyl 4-diphosphate + H2O + 2 Oxidized ferredoxin (R08689, EC 1.17.7.1). Catalysed by (E)-4-hydroxy-3-methylbut-2-enyl-diphosphate synthase: ispG (GT348_04805). Alternatively: 1-Hydroxy-2-methyl-2-butenyl 4-diphosphate + H2O + Oxidized flavodoxin <=> 2-C-Methyl-D-erythritol 2,4-cyclodiphosphate + Reduced flavodoxin (R10859, EC 1.17.7.3). Catalysed by (E)-4-hydroxy-3-methylbut-2-enyl-diphosphate synthase: ispG.
Step 7: 1-Hydroxy-2-methyl-2-butenyl 4-diphosphate <=> Isopentenyl diphosphate. 1-Hydroxy-2-methyl-2-butenyl 4-diphosphate + 2 Reduced ferredoxin + 2 H+ <=> Isopentenyl diphosphate + 2 Oxidized ferredoxin + H2O (R05884, EC 1.17.7.4). Catalysed by 4-hydroxy-3-methylbut-2-en-1-yl diphosphate reductase: ispH (GT348_05415).
Step 8: Isopentenyl diphosphate <=> Dimethylallyl diphosphate. Reaction R01123. No gene is listed for this step.

Reaction sequence 31 (genes listed for only part of it):
Step 1: L-Glutamyl-tRNA(Glu) <=> (S)-4-Amino-5-oxopentanoate. Reaction R04109. No gene is listed for this step.
Step 2: (S)-4-Amino-5-oxopentanoate <=> 5-Aminolevulinate. Reaction R02272. No gene is listed for this step.
Step 3: 5-Aminolevulinate <=> Porphobilinogen. Reaction R00036 (hemB), as in step 4 of reaction sequence 28.
Step 4: Porphobilinogen <=> Hydroxymethylbilane. Reaction R00084 (hemC), as in step 5 of reaction sequence 28.
Step 5: Hydroxymethylbilane <=> Uroporphyrinogen III. Reaction R03165 (GT348_03070), as in step 6 of reaction sequence 28.
Step 6: Uroporphyrinogen III <=> Precorrin 2. 2 S-Adenosyl-L-methionine + Uroporphyrinogen III <=> 2 S-Adenosyl-L-homocysteine + Precorrin 2 (R03194, EC 2.1.1.107). Catalysed by uroporphyrin-III C-methyltransferase / precorrin-2 dehydrogenase / sirohydrochlorin ferrochelatase: cobA (GT348_00240).
Step 7: Precorrin 2 <=> Sirohydrochlorin. Precorrin 2 + NAD+ <=> Sirohydrochlorin + NADH + H+ (R03947, EC 1.3.1.76). Catalysed by uroporphyrin-III C-methyltransferase / precorrin-2 dehydrogenase / sirohydrochlorin ferrochelatase: cobA.
Step 8: Sirohydrochlorin <=> Siroheme. Siroheme + 2 H+ <=> Fe2+ + Sirohydrochlorin (R02864, EC 4.99.1.4). Catalysed by uroporphyrin-III C-methyltransferase / precorrin-2 dehydrogenase / sirohydrochlorin ferrochelatase: cobA.

Reaction sequence 32:
Step 1: UDP <=> dUDP. Reaction R02018 (GT348_04560), as in step 7 of reaction sequence 25.
Step 2: dUDP <=> dUTP. Reaction R02331 (GT348_03230), as in step 8 of reaction sequence 25.
Step 3: dUTP <=> dUMP. dUTP + H2O <=> dUMP + Diphosphate (R02100, EC 3.6.1.23). Catalysed by dUTP diphosphatase: GT348_04165.
Step 4: dUMP <=> dTMP. 5,10-Methylenetetrahydrofolate + dUMP + NADPH + H+ <=> Tetrahydrofolate + dTMP + NADP+ (R06613, EC 2.1.1.148). Catalysed by thymidylate synthase (FAD): GT348_00365.
Step 5: dTMP <=> dTDP. ATP + dTMP <=> ADP + dTDP (R02094, EC 2.7.4.9). Catalysed by dTMP kinase: tmk (GT348_04735).
Step 6: dTDP <=> dTTP. ATP + dTDP <=> ADP + dTTP (R02093, EC 2.7.4.6). Catalysed by nucleoside-diphosphate kinase: GT348_03230.

Reaction sequence 33 (genes listed for only part of it):
Step 1: D-Fructose 6-phosphate <=> D-Glucosamine 6-phosphate. Reaction R00768. No gene is listed for this step.
Step 2: D-Glucosamine 6-phosphate <=> alpha-D-Glucosamine 1-phosphate. alpha-D-Glucosamine 1-phosphate <=> D-Glucosamine 6-phosphate (R02060, EC 5.4.2.10). Catalysed by phosphoglucosamine mutase: GT348_02240.
Step 3: alpha-D-Glucosamine 1-phosphate <=> N-Acetyl-alpha-D-glucosamine 1-phosphate. Acetyl-CoA + alpha-D-Glucosamine 1-phosphate <=> CoA + N-Acetyl-alpha-D-glucosamine 1-phosphate (R05332, EC 2.3.1.157). Catalysed by bifunctional UDP-N-acetylglucosamine pyrophosphorylase / glucosamine-1-phosphate N-acetyltransferase: glmU (GT348_04220).
Step 4: N-Acetyl-alpha-D-glucosamine 1-phosphate <=> UDP-N-acetyl-alpha-D-glucosamine. UTP + N-Acetyl-alpha-D-glucosamine 1-phosphate <=> Diphosphate + UDP-N-acetyl-alpha-D-glucosamine (R00416, EC 2.7.7.23). Catalysed by bifunctional UDP-N-acetylglucosamine pyrophosphorylase / glucosamine-1-phosphate N-acetyltransferase: glmU.
Step 5: UDP-N-acetyl-alpha-D-glucosamine <=> UDP-N-acetyl-3-(1-carboxyvinyl)-D-glucosamine. Phosphoenolpyruvate + UDP-N-acetyl-alpha-D-glucosamine <=> UDP-N-acetyl-3-(1-carboxyvinyl)-D-glucosamine + Orthophosphate (R00660, EC 2.5.1.7). Catalysed by UDP-N-acetylglucosamine 1-carboxyvinyltransferase: murA (GT348_06910).
Step 6: UDP-N-acetyl-3-(1-carboxyvinyl)-D-glucosamine <=> UDP-N-acetylmuramate. UDP-N-acetylmuramate + NAD+ <=> UDP-N-acetyl-3-(1-carboxyvinyl)-D-glucosamine + NADH + H+ (R03191, EC 1.3.1.98). Catalysed by UDP-N-acetylmuramate dehydrogenase: murB (GT348_05305). Alternatively: UDP-N-acetylmuramate + NADP+ <=> UDP-N-acetyl-3-(1-carboxyvinyl)-D-glucosamine + NADPH + H+ (R03192, EC 1.3.1.98). Catalysed by UDP-N-acetylmuramate dehydrogenase: murB.

Reaction sequence 34 (genes listed for only part of it):
Step 1: D-Erythrose 4-phosphate <=> 4-Phospho-D-erythronate. Reaction R01825. No gene is listed for this step.
Step 2: 4-Phospho-D-erythronate <=> 2-Oxo-3-hydroxy-4-phosphobutanoate. Reaction R04210. No gene is listed for this step.
Step 3: 2-Oxo-3-hydroxy-4-phosphobutanoate <=> O-Phospho-4-hydroxy-L-threonine. O-Phospho-4-hydroxy-L-threonine + 2-Oxoglutarate <=> 2-Oxo-3-hydroxy-4-phosphobutanoate + L-Glutamate (R05085, EC 2.6.1.52). Catalysed by phosphoserine aminotransferase: GT348_00475.
Step 4: O-Phospho-4-hydroxy-L-threonine <=> 2-Amino-3-oxo-4-phosphonooxybutyrate. O-Phospho-4-hydroxy-L-threonine + NAD+ <=> 2-Amino-3-oxo-4-phosphonooxybutyrate + NADH + H+ (R05681, EC 1.1.1.262). Catalysed by 4-hydroxythreonine-4-phosphate dehydrogenase: pdxA (GT348_03910).
Step 5: 2-Amino-3-oxo-4-phosphonooxybutyrate <=> 3-Amino-2-oxopropyl phosphate. 2-Amino-3-oxo-4-phosphonooxybutyrate <=> 3-Amino-2-oxopropyl phosphate + CO2 (R07406, EC 1.1.1.262). Catalysed by 4-hydroxythreonine-4-phosphate dehydrogenase: pdxA.
Step 6: 3-Amino-2-oxopropyl phosphate <=> Pyridoxine phosphate. 3-Amino-2-oxopropyl phosphate + 1-Deoxy-D-xylulose 5-phosphate <=> Pyridoxine phosphate + Orthophosphate + 2 H2O (R05838, EC 2.6.99.2). Catalysed by pyridoxine 5-phosphate synthase: GT348_03915.
Step 7: Pyridoxine phosphate <=> Pyridoxal phosphate. Pyridoxine phosphate + Oxygen <=> Hydrogen peroxide + Pyridoxal phosphate (R00278, EC 1.4.3.5). Catalysed by pyridoxamine 5'-phosphate oxidase: pdxH (GT348_04580).

Reaction sequence 35 (genes listed for only part of it):
Step 1: Sedoheptulose 7-phosphate <=> D-glycero-beta-D-manno-Heptose 7-phosphate. Reaction R05645. No gene is listed for this step.
Step 2: D-glycero-beta-D-manno-Heptose 7-phosphate <=> D-glycero-beta-D-manno-Heptose 1,7-bisphosphate. ATP + D-glycero-beta-D-manno-Heptose 7-phosphate <=> ADP + D-glycero-beta-D-manno-Heptose 1,7-bisphosphate (R05646, EC 2.7.1.167). Catalysed by D-beta-D-heptose 7-phosphate kinase / D-beta-D-heptose 1-phosphate adenosyltransferase: rfaE1 (GT348_05920).
Step 3: D-glycero-beta-D-manno-Heptose 1,7-bisphosphate <=> D-glycero-beta-D-manno-Heptose 1-phosphate. D-glycero-beta-D-manno-Heptose 1,7-bisphosphate + H2O <=> D-glycero-beta-D-manno-Heptose 1-phosphate + Orthophosphate (R05647, EC 3.1.3.82). Catalysed by D-glycero-D-manno-heptose 1,7-bisphosphate phosphatase: GT348_05925.
Step 4: D-glycero-beta-D-manno-Heptose 1-phosphate <=> ADP-D-glycero-beta-D-manno-heptose. ATP + D-glycero-beta-D-manno-Heptose 1-phosphate <=> Diphosphate + ADP-D-glycero-beta-D-manno-heptose (R05644, EC 2.7.7.70). Catalysed by D-beta-D-heptose 7-phosphate kinase / D-beta-D-heptose 1-phosphate adenosyltransferase: rfaE1.
Step 5: ADP-D-glycero-beta-D-manno-heptose <=> ADP-L-glycero-beta-D-manno-heptose (R05176, EC 5.1.3.20). Catalysed by ADP-L-glycero-D-manno-heptose 6-epimerase: rfaD (GT348_00100), rfaD (GT348_08740).

Reaction sequence 36 (genes listed for only part of it):
Step 1: Pimeloyl-[acyl-carrier protein] <=> 8-Amino-7-oxononanoate. Pimeloyl-[acyl-carrier protein] + L-Alanine <=> 8-Amino-7-oxononanoate + Acyl-carrier protein + CO2 (R10124, EC 2.3.1.47). Catalysed by 8-amino-7-oxononanoate synthase: GT348_00615.
Step 2: New starting compound: Pimeloyl-CoA <=> 8-Amino-7-oxononanoate. Pimeloyl-CoA + L-Alanine <=> 8-Amino-7-oxononanoate + CoA + CO2 (R03210, EC 2.3.1.47). Catalysed by 8-amino-7-oxononanoate synthase: GT348_00615.
Step 3: 8-Amino-7-oxononanoate <=> 7,8-Diaminononanoate. S-Adenosyl-L-methionine + 8-Amino-7-oxononanoate <=> S-Adenosyl-4-methylthio-2-oxobutanoate + 7,8-Diaminononanoate (R03231, EC 2.6.1.62). Catalysed by adenosylmethionine---8-amino-7-oxononanoate aminotransferase: GT348_00620.
Step 4: 7,8-Diaminononanoate <=> Dethiobiotin. Reaction R03182. No gene is listed for this step.
Step 5: Dethiobiotin <=> Biotin. Dethiobiotin + Sulfur donor + 2 S-Adenosyl-L-methionine + 2 e- + 2 H+ <=> Biotin + 2 L-Methionine + 2 5'-Deoxyadenosine (R01078, EC 2.8.1.6). Catalysed by biotin synthase: bioB (GT348_04390).

Reaction sequence 37 (genes listed for only part of it):
Step 1: L-Glutamate <=> N-Acetyl-L-glutamate. Reaction R00259. No gene is listed for this step.
Step 2: N-Acetyl-L-glutamate <=> N-Acetyl-L-glutamate 5-phosphate. Reaction R02649. No gene is listed for this step.
Step 3: N-Acetyl-L-glutamate 5-phosphate <=> N-Acetyl-L-glutamate 5-semialdehyde. N-Acetyl-L-glutamate 5-semialdehyde + Orthophosphate + NADP+ <=> N-Acetyl-L-glutamate 5-phosphate + NADPH + H+ (R03443, EC 1.2.1.38). Catalysed by N-acetyl-gamma-glutamyl-phosphate reductase: argC (GT348_00465).
Step 4: N-Acetyl-L-glutamate 5-semialdehyde <=> N-Acetylornithine. N-Acetylornithine + 2-Oxoglutarate <=> N-Acetyl-L-glutamate 5-semialdehyde + L-Glutamate (R02283, EC 2.6.1.11). Catalysed by acetylornithine/N-succinyldiaminopimelate aminotransferase: GT348_00280.
Step 5: N-Acetylornithine + Carbamoyl phosphate <=> N-Acetyl-L-citrulline. Reaction R07245. No gene is listed for this step.
Step 6: N-Acetyl-L-citrulline <=> L-Citrulline. Reaction R09107. No gene is listed for this step.

This pathway is Metabolic pathways - Aristophania vespae.
KEGG pathway bomb01100
